Arginine and proline metabolism in Lactobacillus helveticus CAUH18
Subsystem of EMBL GEMs Lactobacillus helveticus CAUH18, a genome-scale metabolic model of Lactobacillus helveticus CAUH18. It holds 5 reactions and 4 genes.
The model file names no subsystems; reactions are grouped by the subsystem or pathway that their identifiers have in BiGG, VMH, KEGG or MetaCyc, so a group may be only a fragment of its pathway.

1. 4-aminobutyrate transaminase, EC 2.6.1.19
   4-Aminobutanoate + 2-Oxoglutarate → L-Glutamate + Succinic semialdehyde  (cytosol)

2. Succinate-semialdehyde dehydrogenase (NAD), EC 1.2.1.24
   H2O + Nicotinamide adenine dinucleotide + Succinic semialdehyde → 2 H+ + Nicotinamide adenine dinucleotide - reduced + Succinate  (cytosol)
   Genes: WP_054607537.1

3. Succinate-semialdehyde dehydrogenase (NADP), EC 1.2.1.79
   H2O + Nicotinamide adenine dinucleotide phosphate + Succinic semialdehyde → 2 H+ + Nicotinamide adenine dinucleotide phosphate - reduced + Succinate  (cytosol)
   Genes: WP_054607537.1

4. Carbamoyl-phosphate synthase (glutamine-hydrolysing), EC 6.3.5.5
   2 ATP + L-Glutamine + H2O + Bicarbonate → 2 ADP + Carbamoyl phosphate + L-Glutamate + 2 H+ + Phosphate  (cytosol)
   Genes: WP_014563345.1 and WP_054607297.1

5. Ornithine Decarboxylase, EC 4.1.1.17
   H+ + Ornithine → CO2 + Putrescine  (cytosol)
   Genes: WP_054607391.1